Pathway: Secondary bile acid biosynthesis - Ruegeria sp. YS9
KEGG pathway ruy00121
Organism: Ruegeria sp. YS9 (Prokaryotes > Bacteria > Alphaproteobacteria > Ruegeria)
Genes are placed on KEGG's reference pathway by orthology. The organism may not use every step.
Only part of this genome's gene assignments is listed here.
Class: Metabolism > Lipid metabolism

Genes
- NOR97_02045: SDR family oxidoreductase [K00076; EC 1.1.1.159]
